Reactions with no subsystem in Saccharomyces cerevisiae S288C (part 3 of 132)
Subsystem of modelSCE_EST (edkerk/pcSecYeastSpecies), a genome-scale metabolic model of Saccharomyces cerevisiae S288C. It holds 21264 reactions and 874 genes.

458. phenylalanine transaminase (r_2117_rvs)
   L-alanine + keto-phenylpyruvate -> pyruvate + L-phenylalanine  (cytoplasm)
   Genes: ARO9

459. phenylalanine transaminase (r_0851_fwd)
   2-oxoglutarate + L-phenylalanine -> L-glutamate + keto-phenylpyruvate  (cytoplasm)
   Genes: ARO8

460. phenylalanine transaminase (r_0851_rvs)
   L-glutamate + keto-phenylpyruvate -> 2-oxoglutarate + L-phenylalanine  (cytoplasm)
   Genes: ARO8

461. leucine transaminase (r_0699_fwd)
   2-oxoglutarate + L-leucine -> L-glutamate + 4-methyl-2-oxopentanoate  (cytoplasm)
   Genes: BAT2

462. 4-methyl-2-oxopentanoate decarboxylase (r_0072)
   H+ + 4-methyl-2-oxopentanoate -> CO2 + 3-methylbutanal  (cytoplasm)
   Genes: THI3

463. aldehyde dehydrogenase (isoamyl alcohol, NAD) (r_0179_1)
   H+ + NADH + 3-methylbutanal -> NAD + isoamylol  (cytoplasm)
   Genes: ADH5

464. aldehyde dehydrogenase (isoamyl alcohol, NAD) (r_0179_2)
   H+ + NADH + 3-methylbutanal -> NAD + isoamylol  (cytoplasm)
   Genes: SFA1

465. aldehyde dehydrogenase (isoamyl alcohol, NAD) (r_0179_3)
   H+ + NADH + 3-methylbutanal -> NAD + isoamylol  (cytoplasm)
   Genes: ADH1

466. aldehyde dehydrogenase (isoamyl alcohol, NADP) (r_0181_1)
   H+ + NADPH + 3-methylbutanal -> NADP(+) + isoamylol  (cytoplasm)
   Genes: ADH7

467. aldehyde dehydrogenase (isoamyl alcohol, NADP) (r_0181_2)
   H+ + NADPH + 3-methylbutanal -> NADP(+) + isoamylol  (cytoplasm)
   Genes: ADH6

468. leucine transaminase (r_0699_rvs)
   L-glutamate + 4-methyl-2-oxopentanoate -> 2-oxoglutarate + L-leucine  (cytoplasm)
   Genes: BAT2

469. ornithine transaminase (r_0819)
   2-oxoglutarate + ornithine -> L-glutamate + L-glutamic 5-semialdehyde  (cytoplasm)
   Genes: CAR2

470. glutamate decarboxylase (r_0469)
   H+ + L-glutamate -> CO2 + gamma-aminobutyrate  (cytoplasm)
   Genes: GAD1

471. glutamate dehydrogenase (NAD) (r_0470)
   NAD + H2O + L-glutamate -> H+ + NADH + ammonium + 2-oxoglutarate  (cytoplasm)
   Genes: GDH2

472. taurine dioxygenase (r_1029)
   2-oxoglutarate + oxygen + taurine -> H+ + CO2 + succinate + sulphite + aminoacetaldehyde  (cytoplasm)
   Genes: JLP1

473. tryptophan transaminase (r_1056)
   2-oxoglutarate + L-tryptophan -> L-glutamate + indole-3-pyruvate  (cytoplasm)
   Genes: ARO8

474. indole-3-pyruvate decarboxylase (r_0567_1)
   H+ + indole-3-pyruvate -> CO2 + indol-3-ylacetaldehyde  (cytoplasm)
   Genes: PDC6

475. aldehyde dehydrogenase (tryptophol, NAD) (r_0186_1)
   H+ + NADH + indol-3-ylacetaldehyde -> NAD + tryptophol  (cytoplasm)
   Genes: ADH5

476. aldehyde dehydrogenase (tryptophol, NAD) (r_0186_2)
   H+ + NADH + indol-3-ylacetaldehyde -> NAD + tryptophol  (cytoplasm)
   Genes: SFA1

477. aldehyde dehydrogenase (tryptophol, NAD) (r_0186_3)
   H+ + NADH + indol-3-ylacetaldehyde -> NAD + tryptophol  (cytoplasm)
   Genes: ADH1

478. Indole-3-acetaldehyde:NAD+ oxidoreductase (r_4294)
   NAD + H2O + indol-3-ylacetaldehyde -> 2 H+ + NADH + indole-3-acetate  (cytoplasm)
   Genes: HFD1

479. indole-3-pyruvate decarboxylase (r_0567_2)
   H+ + indole-3-pyruvate -> CO2 + indol-3-ylacetaldehyde  (cytoplasm)
   Genes: PDC1

480. indole-3-pyruvate decarboxylase (r_0567_3)
   H+ + indole-3-pyruvate -> CO2 + indol-3-ylacetaldehyde  (cytoplasm)
   Genes: PDC5

481. glutamine synthetase (r_0476)
   ammonium + L-glutamate + ATP -> H+ + phosphate + L-glutamine + ADP  (cytoplasm)
   Genes: GLN1

482. anthranilate synthase (r_0203)
   chorismate + L-glutamine -> pyruvate + H+ + L-glutamate + anthranilate  (cytoplasm)
   Genes: TRP2 and TRP3

483. histidinol-phosphate transaminase (r_0538)
   L-glutamate + 3-(imidazol-4-yl)-2-oxopropyl dihydrogen phosphate -> 2-oxoglutarate + L-histidinol phosphate  (cytoplasm)
   Genes: HIS5

484. tyrosine transaminase (r_1063_rvs)
   2-oxoglutarate + L-tyrosine -> L-glutamate + 3-(4-hydroxyphenyl)pyruvate  (cytoplasm)
   Genes: ARO8

485. tyrosine transaminase (r_2119_fwd)
   L-alanine + 3-(4-hydroxyphenyl)pyruvate -> pyruvate + L-tyrosine  (cytoplasm)
   Genes: ARO9

486. tyrosyl-tRNA synthetase (r_1066)
   ATP + L-tyrosine + tRNA(Tyr) -> AMP + diphosphate + Tyr-tRNA(Tyr)  (cytoplasm)
   Genes: TYS1

487. r_YAL038W_peptide_translation
   2006 H2O + 1003 ATP + 1003 GTP + 43 Ala-tRNA(Ala) + 24 Arg-tRNA(Arg) + 26 Asn-tRNA(Asn) + 32 Asp-tRNA(Asp) + 7 Cys-tRNA(Cys) + 10 Gln-tRNA(Gln) + 28 Glu-tRNA(Glu) + 34 Gly-tRNA(Gly) + 7 His-tRNA(His) + 37 Ile-tRNA(Ile) + 35 Leu-tRNA(Leu) + 37 Lys-tRNA(Lys) + 12 Met-tRNA(Met) + 15 Phe-tRNA(Phe) + 25 Pro-tRNA(Pro) + 27 Ser-tRNA(Ser) + 38 Thr-tRNA(Thr) + Trp-tRNA(Trp) + 15 Tyr-tRNA(Tyr) + 48 Val-tRNA(Val) -> 2006 H+ + 2006 phosphate + 1003 ADP + 1003 GDP + 43 tRNA(Ala) + 24 tRNA(Arg) + 26 tRNA(Asn) + 32 tRNA(Asp) + 7 tRNA(Cys) + 10 tRNA(Gln) + 28 tRNA(Glu) + 34 tRNA(Gly) + 7 tRNA(His) + 37 tRNA(Ile) + 35 tRNA(Leu) + 37 tRNA(Lys) + 12 tRNA(Met) + 15 tRNA(Phe) + 25 tRNA(Pro) + 27 tRNA(Ser) + 38 tRNA(Thr) + tRNA(Trp) + 15 tRNA(Tyr) + 48 tRNA(Val) + YAL038W_peptide  (cytoplasm)

488. YAL038W folding into c (YAL038W_folding_c)
   YAL038W_peptide -> YAL038W_folding  (cytoplasm)

489. r_0962_1_complex_formation
   4 YAL038W_folding -> r_0962_1_complex  (cytoplasm)

490. YAL038W Misfolding (YAL038W_misfold_c)
   YAL038W_folding -> YAL038W_misfolding  (cytoplasm)

491. YAL038W Misfolding (YAL038W_degradation_misfolding_c)
   YAL038W_misfolding -> YAL038W_subunit  (cytoplasm)

492. r_YAL038W_subunit_degradation
   650 H2O + 650 ATP + YAL038W_subunit -> 650 H+ + 650 phosphate + 28 L-glutamate + 12 L-methionine + 43 L-alanine + 10 L-glutamine + 650 ADP + 32 L-aspartate + 34 L-glycine + 24 L-arginine + 26 L-asparagine + 27 L-serine + 7 L-cysteine + 7 L-histidine + 37 L-isoleucine + 25 L-proline + 38 L-threonine + L-tryptophan + 15 L-tyrosine + 35 L-leucine + 37 L-lysine + 15 L-phenylalanine + 48 L-valine  (cytoplasm)

493. L-Alanine:2-oxoglutarate aminotransferase (r_4226_fwd)
   2-oxoglutarate + L-alanine -> pyruvate + L-glutamate  (cytoplasm)
   Genes: ALT2

494. isoleucine transaminase (r_0663_rvs)
   L-glutamate + (S)-3-methyl-2-oxopentanoate -> 2-oxoglutarate + L-isoleucine  (cytoplasm)
   Genes: BAT2

495. valine transaminase (r_1087_fwd)
   2-oxoglutarate + L-valine -> L-glutamate + 3-methyl-2-oxobutanoate  (cytoplasm)
   Genes: BAT2

496. 3-methyl-2-oxobutanoate decarboxylase (r_0062_1)
   H+ + 3-methyl-2-oxobutanoate -> CO2 + isobutyraldehyde  (cytoplasm)
   Genes: PDC6

497. aldehyde dehydrogenase (isobutyl alcohol, NAD) (r_0182_1)
   H+ + NADH + isobutyraldehyde -> NAD + isobutanol  (cytoplasm)
   Genes: ADH5

498. aldehyde dehydrogenase (isobutyl alcohol, NAD) (r_0182_2)
   H+ + NADH + isobutyraldehyde -> NAD + isobutanol  (cytoplasm)
   Genes: SFA1

499. aldehyde dehydrogenase (isobutyl alcohol, NAD) (r_0182_3)
   H+ + NADH + isobutyraldehyde -> NAD + isobutanol  (cytoplasm)
   Genes: ADH1

500. aldehyde dehydrogenase (isobutyl alcohol, NADP) (r_0184_1)
   H+ + NADPH + isobutyraldehyde -> NADP(+) + isobutanol  (cytoplasm)
   Genes: ADH7

501. aldehyde dehydrogenase (isobutyl alcohol, NADP) (r_0184_2)
   H+ + NADPH + isobutyraldehyde -> NADP(+) + isobutanol  (cytoplasm)
   Genes: ADH6

502. 3-methyl-2-oxobutanoate decarboxylase (r_0062_2)
   H+ + 3-methyl-2-oxobutanoate -> CO2 + isobutyraldehyde  (cytoplasm)
   Genes: PDC1

503. 3-methyl-2-oxobutanoate decarboxylase (r_0062_3)
   H+ + 3-methyl-2-oxobutanoate -> CO2 + isobutyraldehyde  (cytoplasm)
   Genes: PDC5

504. valine transaminase (r_1087_rvs)
   L-glutamate + 3-methyl-2-oxobutanoate -> 2-oxoglutarate + L-valine  (cytoplasm)
   Genes: BAT2

505. Deaminated glutathione amidase (dGSH amidase) (EC 3.5.1.-) (Nitrilase homolog 1) (r_4260_rvs)
   2-oxoglutarate + L-cysteinylglycine -> H2O + N-(4-oxoglutarate)-L-cysteinylglycine  (cytoplasm)
   Genes: NIT2

506. Deaminated glutathione amidase (dGSH amidase) (EC 3.5.1.-) (Nitrilase homolog 1) (r_4260_fwd)
   H2O + N-(4-oxoglutarate)-L-cysteinylglycine -> 2-oxoglutarate + L-cysteinylglycine  (cytoplasm)
   Genes: NIT2

507. Monoamide of a dicarboxylic acid amidohydrolase (r_4336_rvs)
   ammonium + 2-oxoglutarate -> H2O + 2-Oxoglutaramate  (cytoplasm)
   Genes: NIT3

508. Monoamide of a dicarboxylic acid amidohydrolase (r_4336_fwd)
   H2O + 2-Oxoglutaramate -> ammonium + 2-oxoglutarate  (cytoplasm)
   Genes: NIT3

509. phosphoglycerate dehydrogenase (r_4570)
   NAD + 2-hydroxyglutarate <-> H+ + NADH + 2-oxoglutarate  (cytoplasm)

510. beta-alanine:2-oxoglutarate aminotransferase (r_4572)
   2-oxoglutarate + beta-alanine <-> L-glutamate + 3-oxopropanoate  (cytoplasm)

511. phosphoserine transaminase (r_0918)
   L-glutamate + 3-phospho-hydroxypyruvate -> 2-oxoglutarate + 3-phospho-serine  (cytoplasm)
   Genes: SER1

512. phosphoserine phosphatase (L-serine) (r_0917)
   H2O + 3-phospho-serine -> phosphate + L-serine  (cytoplasm)
   Genes: SER2

513. L-serine deaminase (r_0689)
   L-serine -> pyruvate + ammonium  (cytoplasm)
   Genes: CHA1

514. pyruvate decarboxylase (r_0959_2)
   pyruvate + H+ -> CO2 + acetaldehyde  (cytoplasm)
   Genes: PDC1

515. pyruvate decarboxylase (r_0959_3)
   pyruvate + H+ -> CO2 + acetaldehyde  (cytoplasm)
   Genes: PDC5

516. kynurenine aminotransferase (r_2112_fwd)
   pyruvate + L-kynurenine -> L-alanine + kynurenic acid  (cytoplasm)
   Genes: BNA3

517. spontaneous kynurenic acid to quinaldic acid (r_2113)
   kynurenic acid -> quinaldic acid  (cytoplasm)

518. phenylalanine transaminase (r_2117_fwd)
   pyruvate + L-phenylalanine -> L-alanine + keto-phenylpyruvate  (cytoplasm)
   Genes: ARO9

519. phenylpyruvate decarboxylase (r_0854)
   H+ + keto-phenylpyruvate -> CO2 + phenylacetaldehyde  (cytoplasm)
   Genes: ARO10

520. aldehyde dehydrogenase (2-phenylethanol, NAD) (r_0169_1)
   H+ + NADH + phenylacetaldehyde -> NAD + 2-phenylethanol  (cytoplasm)
   Genes: ADH5

521. aldehyde dehydrogenase (2-phenylethanol, NAD) (r_0169_2)
   H+ + NADH + phenylacetaldehyde -> NAD + 2-phenylethanol  (cytoplasm)
   Genes: SFA1

522. aldehyde dehydrogenase (2-phenylethanol, NAD) (r_0169_3)
   H+ + NADH + phenylacetaldehyde -> NAD + 2-phenylethanol  (cytoplasm)
   Genes: ADH1

523. aldehyde dehydrogenase (2-phenylethanol, NADP) (r_0171_1)
   H+ + NADPH + phenylacetaldehyde -> NADP(+) + 2-phenylethanol  (cytoplasm)
   Genes: ADH7

524. aldehyde dehydrogenase (2-phenylethanol, NADP) (r_0171_2)
   H+ + NADPH + phenylacetaldehyde -> NADP(+) + 2-phenylethanol  (cytoplasm)
   Genes: ADH6

525. aldehyde dehydrogenase (phenylacetaldehyde, NAD) (r_0185_1)
   NAD + H2O + phenylacetaldehyde -> 2 H+ + NADH + phenylacetic acid  (cytoplasm)
   Genes: ALD3

526. 2-phenylacetamide amidohydrolase (r_4227_rvs)
   ammonium + phenylacetic acid -> H2O + 2-Phenylacetamide  (cytoplasm)
   Genes: AMD2

527. 2-phenylacetamide amidohydrolase (r_4227_fwd)
   H2O + 2-Phenylacetamide -> ammonium + phenylacetic acid  (cytoplasm)
   Genes: AMD2

528. R06790 (r_4568)
   H+ + phenylacetic acid -> 4-hydroxyphenyl acetate  (cytoplasm)

529. aldehyde dehydrogenase (phenylacetaldehyde, NAD) (r_0185_2)
   NAD + H2O + phenylacetaldehyde -> 2 H+ + NADH + phenylacetic acid  (cytoplasm)
   Genes: ALD2

530. tryptophan transaminase (r_2118)
   L-tryptophan + keto-phenylpyruvate -> indole-3-pyruvate + L-phenylalanine  (cytoplasm)
   Genes: ARO9

531. phenylalanyl-tRNA synthetase (r_0852)
   ATP + L-phenylalanine + tRNA(Phe) -> AMP + diphosphate + Phe-tRNA(Phe)  (cytoplasm)
   Genes: FRS2 and FRS1

532. r_YAL039C_peptide_translation
   1082 H2O + 541 ATP + 541 GTP + 13 Ala-tRNA(Ala) + 13 Arg-tRNA(Arg) + 10 Asn-tRNA(Asn) + 19 Asp-tRNA(Asp) + 4 Cys-tRNA(Cys) + 12 Gln-tRNA(Gln) + 18 Glu-tRNA(Glu) + 20 Gly-tRNA(Gly) + 8 His-tRNA(His) + 7 Ile-tRNA(Ile) + 17 Leu-tRNA(Leu) + 14 Lys-tRNA(Lys) + 15 Met-tRNA(Met) + 11 Phe-tRNA(Phe) + 25 Pro-tRNA(Pro) + 29 Ser-tRNA(Ser) + 7 Thr-tRNA(Thr) + 7 Trp-tRNA(Trp) + 4 Tyr-tRNA(Tyr) + 17 Val-tRNA(Val) -> 1082 H+ + 1082 phosphate + 541 ADP + 541 GDP + 13 tRNA(Ala) + 13 tRNA(Arg) + 10 tRNA(Asn) + 19 tRNA(Asp) + 4 tRNA(Cys) + 12 tRNA(Gln) + 18 tRNA(Glu) + 20 tRNA(Gly) + 8 tRNA(His) + 7 tRNA(Ile) + 17 tRNA(Leu) + 14 tRNA(Lys) + 15 tRNA(Met) + 11 tRNA(Phe) + 25 tRNA(Pro) + 29 tRNA(Ser) + 7 tRNA(Thr) + 7 tRNA(Trp) + 4 tRNA(Tyr) + 17 tRNA(Val) + YAL039C_peptide  (cytoplasm)

533. leucyl-tRNA synthetase (r_0701)
   ATP + L-leucine + tRNA(Leu) -> AMP + diphosphate + Leu-tRNA(Leu)  (cytoplasm)
   Genes: CDC60

534. r_YAL044C_peptide_translation
   686 H2O + 343 ATP + 343 GTP + 10 Ala-tRNA(Ala) + 5 Arg-tRNA(Arg) + 9 Asn-tRNA(Asn) + 8 Asp-tRNA(Asp) + 8 Gln-tRNA(Gln) + 17 Glu-tRNA(Glu) + 14 Gly-tRNA(Gly) + 3 His-tRNA(His) + 6 Ile-tRNA(Ile) + 16 Leu-tRNA(Leu) + 9 Lys-tRNA(Lys) + 6 Met-tRNA(Met) + 3 Phe-tRNA(Phe) + 7 Pro-tRNA(Pro) + 12 Ser-tRNA(Ser) + 14 Thr-tRNA(Thr) + 3 Trp-tRNA(Trp) + 6 Tyr-tRNA(Tyr) + 15 Val-tRNA(Val) -> 686 H+ + 686 phosphate + 343 ADP + 343 GDP + 10 tRNA(Ala) + 5 tRNA(Arg) + 9 tRNA(Asn) + 8 tRNA(Asp) + 8 tRNA(Gln) + 17 tRNA(Glu) + 14 tRNA(Gly) + 3 tRNA(His) + 6 tRNA(Ile) + 16 tRNA(Leu) + 9 tRNA(Lys) + 6 tRNA(Met) + 3 tRNA(Phe) + 7 tRNA(Pro) + 12 tRNA(Ser) + 14 tRNA(Thr) + 3 tRNA(Trp) + 6 tRNA(Tyr) + 15 tRNA(Val) + YAL044C_peptide  (cytoplasm)

535. lysyl-tRNA synthetase (r_0711)
   ATP + L-lysine + tRNA(Lys) -> AMP + diphosphate + Lys-tRNA(Lys)  (cytoplasm)
   Genes: KRS1

536. r_YAL053W_peptide_translation
   3138 H2O + 1569 ATP + 1569 GTP + 63 Ala-tRNA(Ala) + 27 Arg-tRNA(Arg) + 58 Asn-tRNA(Asn) + 36 Asp-tRNA(Asp) + 10 Cys-tRNA(Cys) + 30 Gln-tRNA(Gln) + 23 Glu-tRNA(Glu) + 30 Gly-tRNA(Gly) + 5 His-tRNA(His) + 51 Ile-tRNA(Ile) + 85 Leu-tRNA(Leu) + 35 Lys-tRNA(Lys) + 16 Met-tRNA(Met) + 62 Phe-tRNA(Phe) + 26 Pro-tRNA(Pro) + 72 Ser-tRNA(Ser) + 56 Thr-tRNA(Thr) + 9 Trp-tRNA(Trp) + 27 Tyr-tRNA(Tyr) + 63 Val-tRNA(Val) -> 3138 H+ + 3138 phosphate + 1569 ADP + 1569 GDP + 63 tRNA(Ala) + 27 tRNA(Arg) + 58 tRNA(Asn) + 36 tRNA(Asp) + 10 tRNA(Cys) + 30 tRNA(Gln) + 23 tRNA(Glu) + 30 tRNA(Gly) + 5 tRNA(His) + 51 tRNA(Ile) + 85 tRNA(Leu) + 35 tRNA(Lys) + 16 tRNA(Met) + 62 tRNA(Phe) + 26 tRNA(Pro) + 72 tRNA(Ser) + 56 tRNA(Thr) + 9 tRNA(Trp) + 27 tRNA(Tyr) + 63 tRNA(Val) + YAL053W_peptide  (cytoplasm)

537. YAL053W signal peptide recognition (YAL053W_co_translation_TC_sec_SRPC_complex)
   YAL053W_peptide -> YAL053W_translocate_1  (cytoplasm)

538. YAL053W signal peptide recognition (YAL053W_co_translation_TC_sec_SRC_complex)
   YAL053W_translocate_1 -> YAL053W_translocate_2  (cytoplasm)

539. Biding of YAL053W-SRPC-SRC to the translocator SEC61C SRCPC and SRC dissociation (YAL053W_co_translation_TC_sec_SEC61C_complex)
   2 H2O + 2 GTP + YAL053W_translocate_2 -> H+ + 2 phosphate + 2 GDP + YAL053W_translocate_3  (cytoplasm)

540. Biding of YAL053W-SRPC-SRC to the translocator SEC61C alternative SRCPC and SRC dissociation (YAL053W_co_translation_TC_sec_SSH1C_complex)
   2 H2O + 2 GTP + YAL053W_translocate_2 -> H+ + 2 phosphate + 2 GDP + YAL053W_translocate_3  (cytoplasm)

541. seryl-tRNA synthetase (r_0995_1)
   ATP + L-serine + tRNA(Ser) -> AMP + diphosphate + Ser-tRNA(Ser)  (cytoplasm)
   Genes: SES1

542. r_YAL054C_peptide_translation
   2858 H2O + 1429 ATP + 1429 GTP + 56 Ala-tRNA(Ala) + 30 Arg-tRNA(Arg) + 23 Asn-tRNA(Asn) + 48 Asp-tRNA(Asp) + 7 Cys-tRNA(Cys) + 22 Gln-tRNA(Gln) + 38 Glu-tRNA(Glu) + 50 Gly-tRNA(Gly) + 20 His-tRNA(His) + 44 Ile-tRNA(Ile) + 58 Leu-tRNA(Leu) + 47 Lys-tRNA(Lys) + 9 Met-tRNA(Met) + 26 Phe-tRNA(Phe) + 40 Pro-tRNA(Pro) + 51 Ser-tRNA(Ser) + 47 Thr-tRNA(Thr) + 12 Trp-tRNA(Trp) + 31 Tyr-tRNA(Tyr) + 55 Val-tRNA(Val) -> 2858 H+ + 2858 phosphate + 1429 ADP + 1429 GDP + 56 tRNA(Ala) + 30 tRNA(Arg) + 23 tRNA(Asn) + 48 tRNA(Asp) + 7 tRNA(Cys) + 22 tRNA(Gln) + 38 tRNA(Glu) + 50 tRNA(Gly) + 20 tRNA(His) + 44 tRNA(Ile) + 58 tRNA(Leu) + 47 tRNA(Lys) + 9 tRNA(Met) + 26 tRNA(Phe) + 40 tRNA(Pro) + 51 tRNA(Ser) + 47 tRNA(Thr) + 12 tRNA(Trp) + 31 tRNA(Tyr) + 55 tRNA(Val) + YAL054C_peptide  (cytoplasm)

543. YAL054C folding into c (YAL054C_folding_c)
   YAL054C_peptide -> YAL054C_folding  (cytoplasm)

544. r_0112_1_complex_formation
   3 YAL054C_folding -> r_0112_1_complex  (cytoplasm)

545. r_0113_complex_formation
   3 YAL054C_folding -> r_0113_complex  (cytoplasm)

546. YAL054C Misfolding (YAL054C_misfold_c)
   YAL054C_folding -> YAL054C_misfolding  (cytoplasm)

547. YAL054C Misfolding (YAL054C_degradation_misfolding_c)
   YAL054C_misfolding -> YAL054C_subunit  (cytoplasm)

548. r_YAL054C_subunit_degradation
   926 H2O + 926 ATP + YAL054C_subunit -> 926 H+ + 926 phosphate + 38 L-glutamate + 9 L-methionine + 56 L-alanine + 22 L-glutamine + 926 ADP + 48 L-aspartate + 50 L-glycine + 30 L-arginine + 23 L-asparagine + 51 L-serine + 7 L-cysteine + 20 L-histidine + 44 L-isoleucine + 40 L-proline + 47 L-threonine + 12 L-tryptophan + 31 L-tyrosine + 58 L-leucine + 47 L-lysine + 26 L-phenylalanine + 55 L-valine  (cytoplasm)

549. arginase (r_0206)
   H2O + L-arginine -> urea + ornithine  (cytoplasm)
   Genes: CAR1

550. ornithine carbamoyltransferase (r_0816)
   ornithine + carbamoyl phosphate -> H+ + phosphate + L-citrulline  (cytoplasm)
   Genes: ARG3

551. argininosuccinate synthase (r_0208_fwd)
   ATP + L-aspartate + L-citrulline -> H+ + AMP + diphosphate + (N(omega)-L-arginino)succinic acid  (cytoplasm)
   Genes: ARG1

552. argininosuccinate synthase (r_0208_rvs)
   H+ + AMP + diphosphate + (N(omega)-L-arginino)succinic acid -> ATP + L-aspartate + L-citrulline  (cytoplasm)
   Genes: ARG1

553. asparagine synthase (glutamine-hydrolysing) (r_0211_1)
   H2O + L-glutamine + ATP + L-aspartate -> H+ + L-glutamate + AMP + diphosphate + L-asparagine  (cytoplasm)
   Genes: ASN2

554. L-asparaginase (r_0679)
   H2O + L-asparagine -> ammonium + L-aspartate  (cytoplasm)
   Genes: ASP1

555. asparagine synthase (glutamine-hydrolysing) (r_0211_2)
   H2O + L-glutamine + ATP + L-aspartate -> H+ + L-glutamate + AMP + diphosphate + L-asparagine  (cytoplasm)
   Genes: ASN1

556. saccharopine dehydrogenase (NADP, L-glutamate forming) (r_0989)
   H+ + NADPH + L-glutamate + L-allysine -> H2O + NADP(+) + L-saccharopine  (cytoplasm)
   Genes: LYS9

557. saccharopine dehydrogenase (NAD, L-lysine forming) (r_0988)
   NAD + H2O + L-saccharopine -> H+ + NADH + 2-oxoglutarate + L-lysine  (cytoplasm)
   Genes: LYS1

558. tetrahydrofolate:L-glutamate gamma-ligase (ADP-forming) (r_1031_1_fwd)
   L-glutamate + ATP + THF -> H+ + phosphate + ADP + 5,6,7,8-tetrahydrofolyl-L-glutamic acid  (cytoplasm)
   Genes: RMA1

559. tetrahydrofolate:L-glutamate gamma-ligase (ADP-forming) (r_1031_1_rvs)
   H+ + phosphate + ADP + 5,6,7,8-tetrahydrofolyl-L-glutamic acid -> L-glutamate + ATP + THF  (cytoplasm)
   Genes: RMA1

560. tetrahydrofolate:L-glutamate gamma-ligase (ADP-forming) (r_1031_2_fwd)
   L-glutamate + ATP + THF -> H+ + phosphate + ADP + 5,6,7,8-tetrahydrofolyl-L-glutamic acid  (cytoplasm)
   Genes: MET7

561. tetrahydrofolate:L-glutamate gamma-ligase (ADP-forming) (r_1031_2_rvs)
   H+ + phosphate + ADP + 5,6,7,8-tetrahydrofolyl-L-glutamic acid -> L-glutamate + ATP + THF  (cytoplasm)
   Genes: MET7

562. D-ribose 5-phosphate,D-glyceraldehyde 3-phosphate pyridoxal 5-phosphate-lyase (glutamine-hydrolyzing) (r_4211_2_rvs)
   H+ + 3 H2O + phosphate + L-glutamate + pyridoxal 5'-phosphate -> L-glutamine + glyceraldehyde 3-phosphate + aldehydo-D-ribose 5-phosphate  (cytoplasm)
   Genes: SNO2 Closed in the default model.

563. transaldolase (r_1048_2_fwd)
   glyceraldehyde 3-phosphate + sedoheptulose 7-phosphate -> D-erythrose 4-phosphate + D-fructose 6-phosphate  (cytoplasm)
   Genes: TAL1

564. sedoheptulose 1,7-bisphosphate D-glyceraldehyde-3-phosphate-lyase (r_0990_rvs)
   D-erythrose 4-phosphate + dihydroxyacetone phosphate -> sedoheptulose 1,7-bisphosphate  (cytoplasm)
   Genes: FBA1

565. sedoheptulose 1,7-bisphosphate D-glyceraldehyde-3-phosphate-lyase (r_0990_fwd)
   sedoheptulose 1,7-bisphosphate -> D-erythrose 4-phosphate + dihydroxyacetone phosphate  (cytoplasm)
   Genes: FBA1

566. transaldolase (r_1048_1_rvs)
   D-erythrose 4-phosphate + D-fructose 6-phosphate -> glyceraldehyde 3-phosphate + sedoheptulose 7-phosphate  (cytoplasm)
   Genes: NQM1

567. transketolase 1 (r_1049_1_rvs)
   glyceraldehyde 3-phosphate + sedoheptulose 7-phosphate -> ribose-5-phosphate + D-xylulose 5-phosphate  (cytoplasm)
   Genes: TKL2

568. ribulose 5-phosphate 3-epimerase (r_0984_rvs)
   D-xylulose 5-phosphate -> D-ribulose 5-phosphate  (cytoplasm)
   Genes: RPE1

569. ribulose 5-phosphate 3-epimerase (r_0984_fwd)
   D-ribulose 5-phosphate -> D-xylulose 5-phosphate  (cytoplasm)
   Genes: RPE1

570. transketolase 1 (r_1049_1_fwd)
   ribose-5-phosphate + D-xylulose 5-phosphate -> glyceraldehyde 3-phosphate + sedoheptulose 7-phosphate  (cytoplasm)
   Genes: TKL2

571. transketolase 1 (r_1049_2_rvs)
   glyceraldehyde 3-phosphate + sedoheptulose 7-phosphate -> ribose-5-phosphate + D-xylulose 5-phosphate  (cytoplasm)
   Genes: TKL1

572. transketolase 1 (r_1049_2_fwd)
   ribose-5-phosphate + D-xylulose 5-phosphate -> glyceraldehyde 3-phosphate + sedoheptulose 7-phosphate  (cytoplasm)
   Genes: TKL1

573. transketolase 2 (r_1050_1_rvs)
   D-fructose 6-phosphate + glyceraldehyde 3-phosphate -> D-erythrose 4-phosphate + D-xylulose 5-phosphate  (cytoplasm)
   Genes: TKL2

574. transaldolase (r_1048_2_rvs)
   D-erythrose 4-phosphate + D-fructose 6-phosphate -> glyceraldehyde 3-phosphate + sedoheptulose 7-phosphate  (cytoplasm)
   Genes: TAL1

575. transketolase 2 (r_1050_2_rvs)
   D-fructose 6-phosphate + glyceraldehyde 3-phosphate -> D-erythrose 4-phosphate + D-xylulose 5-phosphate  (cytoplasm)
   Genes: TKL1

576. transketolase 2 (r_1050_1_fwd)
   D-erythrose 4-phosphate + D-xylulose 5-phosphate -> D-fructose 6-phosphate + glyceraldehyde 3-phosphate  (cytoplasm)
   Genes: TKL2

577. glutamine-fructose-6-phosphate transaminase (r_0477_1)
   L-glutamine + D-fructose 6-phosphate -> L-glutamate + alpha-D-glucosamine 6-phosphate  (cytoplasm)
   Genes: YMR084W

578. glucosamine-6-phosphate deaminase (r_0465)
   H2O + alpha-D-glucosamine 6-phosphate -> ammonium + D-fructose 6-phosphate  (cytoplasm)

579. glutamine-fructose-6-phosphate transaminase (r_0477_2)
   L-glutamine + D-fructose 6-phosphate -> L-glutamate + alpha-D-glucosamine 6-phosphate  (cytoplasm)
   Genes: GFA1

580. N-acetylglucosamine-6-phosphate synthase (r_0760_fwd)
   acetyl-CoA + alpha-D-glucosamine 6-phosphate -> H+ + CoA + N-acetyl-D-glucosamine 6-phosphate  (cytoplasm)
   Genes: GNA1

581. N-acetylglucosamine-6-phosphate synthase (r_0760_rvs)
   H+ + CoA + N-acetyl-D-glucosamine 6-phosphate -> acetyl-CoA + alpha-D-glucosamine 6-phosphate  (cytoplasm)
   Genes: GNA1

582. hydroxymethylglutaryl CoA synthase (r_0559)
   H2O + acetyl-CoA + acetoacetyl-CoA -> H+ + CoA + 3-hydroxy-3-methylglutaryl-CoA  (cytoplasm)
   Genes: ERG13

583. hydroxymethylglutaryl CoA reductase (r_0558_1)
   2 H+ + 2 NADPH + 3-hydroxy-3-methylglutaryl-CoA -> 2 NADP(+) + CoA + (R)-mevalonate  (cytoplasm)
   Genes: HMG2

584. mevalonate kinase (atp) (r_0735)
   ATP + (R)-mevalonate -> H+ + ADP + (R)-5-phosphomevalonic acid  (cytoplasm)
   Genes: ERG12

585. phosphomevalonate kinase (r_0904)
   ATP + (R)-5-phosphomevalonic acid -> ADP + (R)-5-diphosphomevalonic acid  (cytoplasm)
   Genes: ERG8

586. mevalonate pyrophoshate decarboxylase (r_0739)
   ATP + (R)-5-diphosphomevalonic acid -> phosphate + CO2 + ADP + isopentenyl diphosphate  (cytoplasm)
   Genes: MVD1

587. dimethylallyltranstransferase (r_0355)
   isopentenyl diphosphate + prenyl diphosphate(3-) -> diphosphate + geranyl diphosphate  (cytoplasm)
   Genes: ERG20

588. geranyltranstransferase (r_0462)
   geranyl diphosphate + isopentenyl diphosphate -> diphosphate + farnesyl diphosphate  (cytoplasm)
   Genes: ERG20

589. farnesyltranstransferase (r_0373)
   isopentenyl diphosphate + farnesyl diphosphate -> diphosphate + geranylgeranyl diphosphate  (cytoplasm)
   Genes: BTS1

590. geranylgeranyltranstransferase (r_0461)
   isopentenyl diphosphate + geranylgeranyl diphosphate -> diphosphate + pentaprenyl diphosphate  (cytoplasm)

591. squalene synthase (r_1012)
   H+ + NADPH + 2 farnesyl diphosphate -> NADP(+) + 2 diphosphate + squalene  (cytoplasm)
   Genes: ERG9

592. dehydrodolichyl diphosphate synthase (r_4669_1)
   13 isopentenyl diphosphate + farnesyl diphosphate -> 13 diphosphate + Dehydrodolichol diphosphate  (cytoplasm)
   Genes: SRT1

593. polyprenyl diphosphate phosphatase (r_4670)
   Dehydrodolichol diphosphate -> diphosphate + di-trans-poly-cis-polyprenol  (cytoplasm)

594. polyprenol reductase (r_4671)
   NADPH + di-trans-poly-cis-polyprenol -> NADP(+) + dolichol  (cytoplasm)

595. dolichol kinase (r_0360)
   CTP + dolichol -> H+ + CDP + dolichyl phosphate  (cytoplasm)
   Genes: SEC59

596. nucleoside diphosphatase (r_0792)
   H2O + CDP -> H+ + phosphate + CMP  (cytoplasm)
   Genes: YND1

597. nucleoside diphosphate kinase (r_0795)
   ATP + CDP -> ADP + CTP  (cytoplasm)
   Genes: YNK1

598. choline phosphate cytididyltransferase (r_0274)
   H+ + choline phosphate + CTP -> diphosphate + CDP-choline  (cytoplasm)
   Genes: PCT1

599. mevalonate kinase (ctp) (r_0736)
   CTP + (R)-mevalonate -> H+ + CDP + (R)-5-phosphomevalonic acid  (cytoplasm)
   Genes: ERG12

600. nucleoside triphosphatase (r_0806)
   H2O + CTP -> H+ + phosphate + CDP  (cytoplasm)
   Genes: YND1

601. phosphoethanolamine cytidyltransferase (r_0885)
   H+ + CTP + O-phosphoethanolamine -> diphosphate + CDP-ethanolamine  (cytoplasm)
   Genes: ECT1

602. Dolichol kinase (r_4672)
   CTP + dolichol -> CDP + dolichyl phosphate  (cytoplasm)
   Genes: SEC59

603. UDP-N-acetyl-glucosamine-1-P transferase (r_4673)
   UDP-N-acetyl-alpha-D-glucosamine + dolichyl phosphate -> UMP + N-acetyl-D-diglucosaminyldiphosphodolichol  (cytoplasm)
   Genes: ALG7

604. 5'-nucleotidase (UMP) (r_0078_1)
   H2O + UMP -> phosphate + uridine  (cytoplasm)
   Genes: PHM8

605. uridine kinase (ATP:uridine) (r_1077_1)
   ATP + uridine -> H+ + ADP + UMP  (cytoplasm)
   Genes: DAS2

606. 5'-nucleotidase (UMP) (r_0078_2)
   H2O + UMP -> phosphate + uridine  (cytoplasm)
   Genes: SDT1

607. uridine kinase (ATP:uridine) (r_1077_2)
   ATP + uridine -> H+ + ADP + UMP  (cytoplasm)
   Genes: URK1

608. UMP kinase (r_1072)
   ATP + UMP -> UDP + ADP  (cytoplasm)
   Genes: URA6

609. uridine kinase (GTP:uridine) (r_1078_1)
   uridine + GTP -> H+ + UMP + GDP  (cytoplasm)
   Genes: DAS2

610. uridine kinase (GTP:uridine) (r_1078_2)
   uridine + GTP -> H+ + UMP + GDP  (cytoplasm)
   Genes: URK1

611. pyrimidine-nucleoside phosphorylase (uracil) (r_2031)
   phosphate + uridine <-> uracil + alpha-D-ribose 1-phosphate(2-)  (cytoplasm)

612. uracil phosphoribosyltransferase (r_1074)
   PRPP + uracil -> UMP + diphosphate  (cytoplasm)
   Genes: FUR1

613. yUMP synthetase (r_1095_1_fwd)
   uracil + ribose-5-phosphate -> H2O + pseudouridine 5'-phosphate  (cytoplasm)
   Genes: DEG1

614. yUMP synthetase (r_1095_1_rvs)
   H2O + pseudouridine 5'-phosphate -> uracil + ribose-5-phosphate  (cytoplasm)
   Genes: DEG1

615. phosphoribosylpyrophosphate synthetase (r_0916_2)
   ATP + ribose-5-phosphate -> H+ + AMP + PRPP  (cytoplasm)
   Genes: PRS1 and PRS3

616. guanine phosphoribosyltransferase (r_0527)
   PRPP + guanine -> GMP + diphosphate  (cytoplasm)
   Genes: HPT1

617. NAPRtase (r_0774)
   H+ + PRPP + nicotinate -> diphosphate + nicotinic acid D-ribonucleotide  (cytoplasm)
   Genes: NPT1

618. nicotinate-nucleotide adenylyltransferase (r_0785_1)
   H+ + ATP + nicotinic acid D-ribonucleotide -> diphosphate + deamido-NAD(+)  (cytoplasm)
   Genes: NMA2

619. NAD synthase (r_0768)
   H2O + L-glutamine + ATP + deamido-NAD(+) -> H+ + NAD + L-glutamate + AMP + diphosphate  (cytoplasm)
   Genes: QNS1

620. D-ribulose 5-phosphate,D-glyceraldehyde 3-phosphate pyridoxal 5-phosphate-lyase (r_4212_1_rvs)
   H+ + 3 H2O + phosphate + L-glutamate + pyridoxal 5'-phosphate -> D-ribulose 5-phosphate + L-glutamine + glyceraldehyde 3-phosphate  (cytoplasm)
   Genes: SNZ3 Closed in the default model.

621. D-ribulose 5-phosphate,D-glyceraldehyde 3-phosphate pyridoxal 5-phosphate-lyase (r_4212_1_fwd)
   D-ribulose 5-phosphate + L-glutamine + glyceraldehyde 3-phosphate -> H+ + 3 H2O + phosphate + L-glutamate + pyridoxal 5'-phosphate  (cytoplasm)
   Genes: SNZ3

622. D-ribulose 5-phosphate,D-glyceraldehyde 3-phosphate pyridoxal 5-phosphate-lyase (r_4212_2_rvs)
   H+ + 3 H2O + phosphate + L-glutamate + pyridoxal 5'-phosphate -> D-ribulose 5-phosphate + L-glutamine + glyceraldehyde 3-phosphate  (cytoplasm)
   Genes: SNZ2 Closed in the default model.

623. D-ribulose 5-phosphate,D-glyceraldehyde 3-phosphate pyridoxal 5-phosphate-lyase (r_4212_2_fwd)
   D-ribulose 5-phosphate + L-glutamine + glyceraldehyde 3-phosphate -> H+ + 3 H2O + phosphate + L-glutamate + pyridoxal 5'-phosphate  (cytoplasm)
   Genes: SNZ2

624. L-Alanine:2-oxoglutarate aminotransferase (r_4226_rvs)
   pyruvate + L-glutamate -> 2-oxoglutarate + L-alanine  (cytoplasm)
   Genes: ALT2

625. triose-phosphate isomerase (r_1054_rvs)
   glyceraldehyde 3-phosphate -> dihydroxyacetone phosphate  (cytoplasm)
   Genes: TPI1

626. glycerol-3-phosphate dehydrogenase (NAD) (r_0491_1)
   H+ + NADH + dihydroxyacetone phosphate -> NAD + glycerol 3-phosphate  (cytoplasm)
   Genes: GPD1

627. glycerol-3-phosphate dehydrogenase (NAD) (r_0491_2)
   H+ + NADH + dihydroxyacetone phosphate -> NAD + glycerol 3-phosphate  (cytoplasm)
   Genes: GPD2

628. triose-phosphate isomerase (r_1054_fwd)
   dihydroxyacetone phosphate -> glyceraldehyde 3-phosphate  (cytoplasm)
   Genes: TPI1

629. D-ribose 5-phosphate,D-glyceraldehyde 3-phosphate pyridoxal 5-phosphate-lyase (glutamine-hydrolyzing) (r_4211_1_fwd)
   L-glutamine + glyceraldehyde 3-phosphate + aldehydo-D-ribose 5-phosphate -> H+ + 3 H2O + phosphate + L-glutamate + pyridoxal 5'-phosphate  (cytoplasm)
   Genes: SNO3

630. D-ribose 5-phosphate,D-glyceraldehyde 3-phosphate pyridoxal 5-phosphate-lyase (glutamine-hydrolyzing) (r_4211_2_fwd)
   L-glutamine + glyceraldehyde 3-phosphate + aldehydo-D-ribose 5-phosphate -> H+ + 3 H2O + phosphate + L-glutamate + pyridoxal 5'-phosphate  (cytoplasm)
   Genes: SNO2

631. methylglyoxal synthase (r_1936)
   dihydroxyacetone phosphate -> phosphate + methylglyoxal  (cytoplasm)

632. L-lactaldehyde:NADP+ 1-oxidoreductase (r_0688_1)
   H+ + NADPH + methylglyoxal -> NADP(+) + (S)-lactaldehyde  (cytoplasm)
   Genes: GRE3

633. lactaldehyde dehydrogenase (r_0696)
   NAD + H2O + (S)-lactaldehyde -> 2 H+ + NADH + (S)-lactate  (cytoplasm)
   Genes: GRE2

634. L-lactaldehyde:NADP+ 1-oxidoreductase (r_0688_2)
   H+ + NADPH + methylglyoxal -> NADP(+) + (S)-lactaldehyde  (cytoplasm)
   Genes: GRE2

635. lactoylglutathione lyase (r_0697)
   methylglyoxal + glutathione -> (R)-S-lactoylglutathione  (cytoplasm)
   Genes: GLO1

636. hydroxyacylglutathione hydrolase (r_0553)
   H2O + (R)-S-lactoylglutathione -> (R)-lactate + H+ + glutathione  (cytoplasm)
   Genes: GLO2

637. (R)-lactate hydro-lyase (r_4236_1_fwd)
   (R)-lactate + H+ -> H2O + methylglyoxal  (cytoplasm)
   Genes: HSP31

638. (R)-lactate hydro-lyase (r_4236_1_rvs)
   H2O + methylglyoxal -> (R)-lactate + H+  (cytoplasm)
   Genes: HSP31

639. (R)-lactate hydro-lyase (r_4236_2_fwd)
   (R)-lactate + H+ -> H2O + methylglyoxal  (cytoplasm)
   Genes: SNO4

640. (R)-lactate hydro-lyase (r_4236_2_rvs)
   H2O + methylglyoxal -> (R)-lactate + H+  (cytoplasm)
   Genes: SNO4

641. (R)-lactate hydro-lyase (r_4236_3_fwd)
   (R)-lactate + H+ -> H2O + methylglyoxal  (cytoplasm)
   Genes: HSP33

642. (R)-lactate hydro-lyase (r_4236_3_rvs)
   H2O + methylglyoxal -> (R)-lactate + H+  (cytoplasm)
   Genes: HSP33

643. (R)-lactate hydro-lyase (r_4236_4_fwd)
   (R)-lactate + H+ -> H2O + methylglyoxal  (cytoplasm)
   Genes: HSP32

644. (R)-lactate hydro-lyase (r_4236_4_rvs)
   H2O + methylglyoxal -> (R)-lactate + H+  (cytoplasm)
   Genes: HSP32

645. glutathione peridoxase (r_0483_1_fwd)
   hydrogen peroxide + 2 glutathione -> 2 H2O + glutathione disulfide  (cytoplasm)
   Genes: URE2

646. glutathione oxidoreductase (r_0481_1)
   H+ + NADPH + glutathione disulfide -> NADP(+) + 2 glutathione  (cytoplasm)
   Genes: GRX1 and GLR1

647. glutathione peridoxase (r_0483_2_fwd)
   hydrogen peroxide + 2 glutathione -> 2 H2O + glutathione disulfide  (cytoplasm)
   Genes: GPX2

648. glutathione oxidoreductase (r_0481_2)
   H+ + NADPH + glutathione disulfide -> NADP(+) + 2 glutathione  (cytoplasm)
   Genes: GRX3 and GLR1

649. glutathione peridoxase (r_0483_3_fwd)
   hydrogen peroxide + 2 glutathione -> 2 H2O + glutathione disulfide  (cytoplasm)
   Genes: GRX1

650. glutathione oxidoreductase (r_0481_3)
   H+ + NADPH + glutathione disulfide -> NADP(+) + 2 glutathione  (cytoplasm)
   Genes: GRX2 and GLR1

651. glutathione peridoxase (r_0483_4_fwd)
   hydrogen peroxide + 2 glutathione -> 2 H2O + glutathione disulfide  (cytoplasm)
   Genes: GRX2

652. glutathione oxidoreductase (r_0481_4)
   H+ + NADPH + glutathione disulfide -> NADP(+) + 2 glutathione  (cytoplasm)
   Genes: GRX4 and GLR1

653. glutathione peridoxase (r_0483_5_fwd)
   hydrogen peroxide + 2 glutathione -> 2 H2O + glutathione disulfide  (cytoplasm)
   Genes: HYR1

654. glutathione peridoxase (r_0483_1_rvs)
   2 H2O + glutathione disulfide -> hydrogen peroxide + 2 glutathione  (cytoplasm)
   Genes: URE2 Closed in the default model.

655. glutathione peridoxase (r_0483_6_fwd)
   hydrogen peroxide + 2 glutathione -> 2 H2O + glutathione disulfide  (cytoplasm)
   Genes: GPX1

656. glutathione peridoxase (r_0483_2_rvs)
   2 H2O + glutathione disulfide -> hydrogen peroxide + 2 glutathione  (cytoplasm)
   Genes: GPX2 Closed in the default model.

657. (5-glutamyl)-peptide:amino-acid 5-glutamyltransferase (r_4171)
   H2O + glutathione -> L-glutamate + L-cysteinylglycine  (cytoplasm)
   Genes: DUG2 and DUG3

658. Glutathione-specific gamma-glutamylcyclotransferase (Gamma-GCG) (EC 4.3.2.-) (r_4188)
   glutathione -> L-cysteinylglycine + 5-oxo-L-proline  (cytoplasm)
   Genes: GCG1

659. 5-oxo-L-proline amidohydrolase (ATP-hydrolysing) (r_4205)
   2 H2O + ATP + 5-oxo-L-proline -> H+ + phosphate + L-glutamate + ADP  (cytoplasm)
   Genes: OXP1

660. Glutathione S-transferase 1 (EC 2.5.1.18) (GST-I) (r_4200_1_fwd)
   glutathione + RX -> HX + R-S-glutathione  (cytoplasm)
   Genes: GTO3

661. Glutathione S-transferase 1 (EC 2.5.1.18) (GST-I) (r_4200_1_rvs)
   HX + R-S-glutathione -> glutathione + RX  (cytoplasm)
   Genes: GTO3

662. Glutathione S-transferase 1 (EC 2.5.1.18) (GST-I) (r_4200_2_fwd)
   glutathione + RX -> HX + R-S-glutathione  (cytoplasm)
   Genes: ECM4

663. Glutathione S-transferase 1 (EC 2.5.1.18) (GST-I) (r_4200_2_rvs)
   HX + R-S-glutathione -> glutathione + RX  (cytoplasm)
   Genes: ECM4

664. glutathione:dehydroascorbate oxidoreductase (r_4208_fwd)
   2 glutathione + dehydroascorbate -> glutathione disulfide + ascorbate  (cytoplasm)
   Genes: ECM4

665. glutathione peridoxase (r_0483_3_rvs)
   2 H2O + glutathione disulfide -> hydrogen peroxide + 2 glutathione  (cytoplasm)
   Genes: GRX1 Closed in the default model.

666. glutathione peridoxase (r_0483_4_rvs)
   2 H2O + glutathione disulfide -> hydrogen peroxide + 2 glutathione  (cytoplasm)
   Genes: GRX2 Closed in the default model.

667. glutathione peridoxase (r_0483_5_rvs)
   2 H2O + glutathione disulfide -> hydrogen peroxide + 2 glutathione  (cytoplasm)
   Genes: HYR1 Closed in the default model.

668. glutathione peridoxase (r_0483_6_rvs)
   2 H2O + glutathione disulfide -> hydrogen peroxide + 2 glutathione  (cytoplasm)
   Genes: GPX1 Closed in the default model.

669. glutathione:dehydroascorbate oxidoreductase (r_4208_rvs)
   glutathione disulfide + ascorbate -> 2 glutathione + dehydroascorbate  (cytoplasm)
   Genes: ECM4

670. carbamoyl-phosphate synthase (glutamine-hydrolysing) (r_0250)
   H2O + L-glutamine + 2 ATP + bicarbonate -> 2 H+ + phosphate + L-glutamate + 2 ADP + carbamoyl phosphate  (cytoplasm)
   Genes: URA2 and CPA2 and CPA1

671. aspartate carbamoyltransferase (r_0214)
   L-aspartate + carbamoyl phosphate -> H+ + phosphate + N-carbamoyl-L-aspartate  (cytoplasm)
   Genes: URA2

672. dihydroorotase (r_0349_rvs)
   H+ + N-carbamoyl-L-aspartate -> H2O + (S)-dihydroorotate  (cytoplasm)
   Genes: URA4

673. dihydroorotase (r_0349_fwd)
   H2O + (S)-dihydroorotate -> H+ + N-carbamoyl-L-aspartate  (cytoplasm)
   Genes: URA4

674. CTP synthase (glutamine) (r_0306_1)
   H2O + L-glutamine + ATP + UTP -> 2 H+ + phosphate + L-glutamate + ADP + CTP  (cytoplasm)
   Genes: URA7

675. CTP synthase (glutamine) (r_0306_2)
   H2O + L-glutamine + ATP + UTP -> 2 H+ + phosphate + L-glutamate + ADP + CTP  (cytoplasm)
   Genes: URA8

676. glutaminase (r_0475_1)
   H2O + L-glutamine -> ammonium + L-glutamate  (cytoplasm)
   Genes: SNO3

677. glutaminase (r_0475_2)
   H2O + L-glutamine -> ammonium + L-glutamate  (cytoplasm)
   Genes: SNO2

678. phosphoribosylpyrophosphate amidotransferase (r_0915)
   H2O + L-glutamine + PRPP -> L-glutamate + diphosphate + 5-phosphoribosylamine  (cytoplasm)
   Genes: ADE4

679. phosphoribosylglycinamidine synthetase (r_0914)
   ATP + L-glycine + 5-phosphoribosylamine -> H+ + phosphate + ADP + 5-phospho-ribosyl-glycineamide  (cytoplasm)
   Genes: ADE57

680. nicotinate-nucleotide adenylyltransferase (r_0785_2)
   H+ + ATP + nicotinic acid D-ribonucleotide -> diphosphate + deamido-NAD(+)  (cytoplasm)
   Genes: NMA1

681. nicotinate-nucleotide diphosphorylase (carboxylating) (r_0786)
   2 H+ + PRPP + quinolinate -> CO2 + diphosphate + nicotinic acid D-ribonucleotide  (cytoplasm)
   Genes: BNA6

682. xanthine phosphoribosyltransferase (r_1091)
   PRPP + 9H-xanthine -> diphosphate + xanthosine-5-phosphate  (cytoplasm)
   Genes: XPT1

683. phosphoribosylpyrophosphate synthetase (r_0916_3)
   ATP + ribose-5-phosphate -> H+ + AMP + PRPP  (cytoplasm)
   Genes: PRS1 and PRS4

684. phosphoribosylpyrophosphate synthetase (r_0916_4)
   ATP + ribose-5-phosphate -> H+ + AMP + PRPP  (cytoplasm)
   Genes: PRS2 and PRS5

685. phosphoribosylpyrophosphate synthetase (r_0916_5)
   ATP + ribose-5-phosphate -> H+ + AMP + PRPP  (cytoplasm)
   Genes: PRS4 and PRS5

686. ribose-5-phosphate isomerase (r_0982_rvs)
   ribose-5-phosphate -> D-ribulose 5-phosphate  (cytoplasm)
   Genes: RKI1